Pathway: Carbon metabolism - Lysinibacillus irui
KEGG pathway liu01200
Organism: Lysinibacillus irui (Prokaryotes > Bacteria > Bacilli > Lysinibacillus)
Genes are placed on KEGG's reference pathway by orthology. The organism may not use every step.
Only part of this genome's gene assignments is listed here.
Class: Pathway map

[Citrate cycle (TCA cycle, Krebs cycle) (module M00009, complete in this genome)]
1. Acetyl-CoA + Oxaloacetate <=> Citrate. Citrate + CoA <=> Acetyl-CoA + H2O + Oxaloacetate (R00351, EC 2.3.3.5). Catalysed by 2-methylcitrate synthase: citZ (OU989_16400).
2. Citrate => Isocitrate. Citrate <=> cis-Aconitate + H2O (R01325, EC 4.2.1.3). Catalysed by aconitate hydratase A / 2-methylisocitrate dehydratase: acnA (OU989_11795). Then: Isocitrate <=> cis-Aconitate + H2O (R01900, EC 4.2.1.3). Catalysed by aconitate hydratase A / 2-methylisocitrate dehydratase: acnA. Alternatively: Citrate <=> Isocitrate (R01324, EC 4.2.1.3). Catalysed by aconitate hydratase A / 2-methylisocitrate dehydratase: acnA.
3. Isocitrate => 2-Oxoglutarate. Isocitrate + NADP+ <=> Oxalosuccinate + NADPH + H+ (R01899, EC 1.1.1.42). Catalysed by isocitrate dehydrogenase: icd (OU989_16395). Then: Oxalosuccinate <=> 2-Oxoglutarate + CO2 (R00268, EC 1.1.1.42). Catalysed by isocitrate dehydrogenase: icd. Alternatively: Isocitrate + NADP+ <=> 2-Oxoglutarate + CO2 + NADPH + H+ (R00267, EC 1.1.1.42). Catalysed by isocitrate dehydrogenase: icd.
4. 2-Oxoglutarate + Enzyme N6-(lipoyl)lysine => [Dihydrolipoyllysine-residue succinyltransferase] S-succinyldihydrolipoyllysine. 2-Oxoglutarate + Thiamin diphosphate <=> 3-Carboxy-1-hydroxypropyl-ThPP + CO2 (R00621, EC 1.2.4.2). Catalysed by 2-oxoglutarate dehydrogenase E1 component: OU989_10755. Then: 3-Carboxy-1-hydroxypropyl-ThPP + Enzyme N6-(lipoyl)lysine <=> [Dihydrolipoyllysine-residue succinyltransferase] S-succinyldihydrolipoyllysine + Thiamin diphosphate (R03316, EC 1.2.4.2). Catalysed by 2-oxoglutarate dehydrogenase E1 component: OU989_10755. Alternatively: 2-Oxoglutarate + Enzyme N6-(lipoyl)lysine <=> [Dihydrolipoyllysine-residue succinyltransferase] S-succinyldihydrolipoyllysine + CO2 (R01700, EC 1.2.4.2). Catalysed by 2-oxoglutarate dehydrogenase E1 component: OU989_10755.
5. [Dihydrolipoyllysine-residue succinyltransferase] S-succinyldihydrolipoyllysine => Succinyl-CoA + Enzyme N6-(dihydrolipoyl)lysine. Succinyl-CoA + Enzyme N6-(dihydrolipoyl)lysine <=> CoA + [Dihydrolipoyllysine-residue succinyltransferase] S-succinyldihydrolipoyllysine (R02570, EC 2.3.1.61). Catalysed by 2-oxoglutarate dehydrogenase E2 component (dihydrolipoamide succinyltransferase): odhB (OU989_10760).
6. Enzyme N6-(dihydrolipoyl)lysine => Enzyme N6-(lipoyl)lysine. Enzyme N6-(dihydrolipoyl)lysine + NAD+ <=> Enzyme N6-(lipoyl)lysine + NADH + H+ (R07618, EC 1.8.1.4). Catalysed by dihydrolipoyl dehydrogenase: lpdA (OU989_03865), lpdA (OU989_13790).
Alternative to steps 4-5: 2-Oxoglutarate <=> Succinyl-CoA. 2 Reduced ferredoxin + Succinyl-CoA + CO2 + 2 H+ <=> 2 Oxidized ferredoxin + 2-Oxoglutarate + CoA (R01197, EC 1.2.7.11, 1.2.7.3). Catalysed by 2-oxoglutarate/2-oxoacid ferredoxin oxidoreductase subunit alpha: OU989_05190; 2-oxoglutarate/2-oxoacid ferredoxin oxidoreductase subunit beta: OU989_05195.
7. Succinyl-CoA <=> Succinate. ATP + Succinate + CoA <=> ADP + Orthophosphate + Succinyl-CoA (R00405, EC 6.2.1.5). Catalysed by succinyl-CoA synthetase alpha subunit: sucD (OU989_04650); succinyl-CoA synthetase beta subunit: sucC (OU989_04645). Alternatively: Succinyl-CoA + Acetate <=> Acetyl-CoA + Succinate (R10343, EC 2.8.3.18). Catalysed by succinyl-CoA:acetate CoA-transferase: OU989_11230, OU989_20175.
8. Succinate <=> Fumarate. Quinone + Succinate <=> Hydroquinone + Fumarate (R02164, EC 1.3.5.1). Catalysed by succinate dehydrogenase flavoprotein subunit: sdhA (OU989_16105); succinate dehydrogenase iron-sulfur subunit: sdhB (OU989_16100); succinate dehydrogenase cytochrome b subunit: OU989_16110.
9. Fumarate <=> (S)-Malate. (S)-Malate <=> Fumarate + H2O (R01082, EC 4.2.1.2). Catalysed by fumarate hydratase, class I: OU989_19150; fumarate hydratase, class II: fumC (OU989_08785).
10. (S)-Malate => Oxaloacetate. (S)-Malate + NAD+ <=> Oxaloacetate + NADH + H+ (R00342, EC 1.1.1.37). Catalysed by malate dehydrogenase: mdh (OU989_07460), mdh (OU989_16390). Alternatively: (S)-Malate + Quinone <=> Oxaloacetate + Hydroquinone (R00361, EC 1.1.5.4). Catalysed by malate dehydrogenase (quinone): OU989_22125.

[Glycolysis, core module involving three-carbon compounds (module M00002, complete in this genome)]
1. Glycerone phosphate <=> D-Glyceraldehyde 3-phosphate. D-Glyceraldehyde 3-phosphate <=> Glycerone phosphate (R01015, EC 5.3.1.1). Catalysed by triosephosphate isomerase (TIM): tpiA (OU989_18260).
2. D-Glyceraldehyde 3-phosphate <=> 3-Phospho-D-glyceroyl phosphate. D-Glyceraldehyde 3-phosphate + Orthophosphate + NAD+ <=> 3-Phospho-D-glyceroyl phosphate + NADH + H+ (R01061, EC 1.2.1.12, 1.2.1.59). Catalysed by glyceraldehyde 3-phosphate dehydrogenase (phosphorylating): gap (OU989_18275); glyceraldehyde-3-phosphate dehydrogenase (NAD(P)+) (phosphorylating): OU989_16330. Alternatively: D-Glyceraldehyde 3-phosphate + Orthophosphate + NADP+ <=> 3-Phospho-D-glyceroyl phosphate + NADPH + H+ (R01063, EC 1.2.1.59). Catalysed by glyceraldehyde-3-phosphate dehydrogenase (NAD(P)+) (phosphorylating): OU989_16330.
3. 3-Phospho-D-glyceroyl phosphate <=> 3-Phospho-D-glycerate. ATP + 3-Phospho-D-glycerate <=> ADP + 3-Phospho-D-glyceroyl phosphate (R01512, EC 2.7.2.3). Catalysed by phosphoglycerate kinase: OU989_18265.
4. 3-Phospho-D-glycerate <=> 2-Phospho-D-glycerate. 2-Phospho-D-glycerate <=> 3-Phospho-D-glycerate (R01518, EC 5.4.2.11, 5.4.2.12). Catalysed by 2,3-bisphosphoglycerate-dependent phosphoglycerate mutase: OU989_10150, OU989_20855; 2,3-bisphosphoglycerate-independent phosphoglycerate mutase: gpmI (OU989_18255).
5. 2-Phospho-D-glycerate <=> Phosphoenolpyruvate. 2-Phospho-D-glycerate <=> Phosphoenolpyruvate + H2O (R00658, EC 4.2.1.11). Catalysed by enolase 1/2/3: eno (OU989_18250).
6. Phosphoenolpyruvate => Pyruvate. ATP + Pyruvate <=> ADP + Phosphoenolpyruvate (R00200, EC 2.7.1.40). Catalysed by pyruvate kinase: pyk (OU989_16415).

[Pentose phosphate pathway, non-oxidative phase, fructose-6P => ribose-5P (module M00007, complete in this genome)]
1. D-Fructose 6-phosphate + D-Glyceraldehyde 3-phosphate <=> D-Erythrose 4-phosphate + D-Xylulose 5-phosphate (R01067, EC 2.2.1.1). Catalysed by transketolase: tkt (OU989_05740).
2. D-Erythrose 4-phosphate + D-Fructose 6-phosphate <=> Sedoheptulose 7-phosphate + D-Glyceraldehyde 3-phosphate. Sedoheptulose 7-phosphate + D-Glyceraldehyde 3-phosphate <=> D-Erythrose 4-phosphate + D-Fructose 6-phosphate (R08575, EC 2.2.1.2). Catalysed by transaldolase: fsa (OU989_02480).
3. Sedoheptulose 7-phosphate + D-Glyceraldehyde 3-phosphate <=> D-Ribose 5-phosphate + D-Xylulose 5-phosphate (R01641, EC 2.2.1.1). Catalysed by transketolase: tkt.
4. D-Xylulose 5-phosphate <=> D-Ribulose 5-phosphate. D-Ribulose 5-phosphate <=> D-Xylulose 5-phosphate (R01529, EC 5.1.3.1). Catalysed by ribulose-phosphate 3-epimerase: rpe (OU989_04465).
5. D-Ribulose 5-phosphate <=> D-Ribose 5-phosphate. D-Ribose 5-phosphate <=> D-Ribulose 5-phosphate (R01056, EC 5.3.1.6). Catalysed by ribose 5-phosphate isomerase B: rpiB (OU989_02570).

[Glyoxylate cycle (module M00012, complete in this genome)]
1. Acetyl-CoA + Oxaloacetate <=> Citrate. Reaction R00351 (citZ), as in step 1 of module M00009.
2. Citrate => cis-Aconitate. Reaction R01325 (acnA), as in step 2 of module M00009.
3. cis-Aconitate => Isocitrate. Reaction R01900 (acnA), as in step 2 of module M00009.
4. Isocitrate => Glyoxylate. Isocitrate <=> Succinate + Glyoxylate (R00479, EC 4.1.3.1). Catalysed by isocitrate/methylisocitrate lyase: aceA (OU989_00640).
5. Acetyl-CoA + Glyoxylate <=> (S)-Malate. (S)-Malate + CoA <=> Acetyl-CoA + H2O + Glyoxylate (R00472, EC 2.3.3.9). Catalysed by malate synthase: aceB (OU989_00645).
6. (S)-Malate <=> Oxaloacetate. Reaction R00342 (mdh), as in step 10 of module M00009.

[Glycine cleavage system (module M00621, complete in this genome)]
1. Glycine + Lipoylprotein <=> [Protein]-S8-aminomethyldihydrolipoyllysine + CO2 (R03425, EC 1.4.4.2). Catalysed by glycine cleavage system P protein (glycine dehydrogenase) subunit 1: gcvPA (OU989_12885), gcvPA (OU989_14485); glycine cleavage system P protein (glycine dehydrogenase) subunit 2: gcvPB (OU989_12880), gcvPB (OU989_14480).
2. [Protein]-S8-aminomethyldihydrolipoyllysine + Tetrahydrofolate <=> Dihydrolipoylprotein + 5,10-Methylenetetrahydrofolate + Ammonia (R04125, EC 2.1.2.10). Catalysed by glycine cleavage system T protein (aminomethyltransferase): gcvT (OU989_14490).
3. Dihydrolipoylprotein => Lipoylprotein. Dihydrolipoylprotein + NAD+ <=> Lipoylprotein + NADH + H+ (R03815, EC 1.8.1.4). Catalysed by dihydrolipoyl dehydrogenase: lpdA.
4. From the substrate of step 2: Glycine + Tetrahydrofolate => Ammonia + 5,10-Methylenetetrahydrofolate. Glycine + Tetrahydrofolate + NAD+ <=> 5,10-Methylenetetrahydrofolate + Ammonia + CO2 + NADH + H+ (R01221, EC 1.4.1.27). Catalysed by glycine cleavage system P protein (glycine dehydrogenase) subunit 1: gcvPA; glycine cleavage system P protein (glycine dehydrogenase) subunit 2: gcvPB; dihydrolipoyl dehydrogenase: lpdA; glycine cleavage system T protein (aminomethyltransferase): gcvT; glycine cleavage system H protein: gcvH (OU989_17780).

[Serine biosynthesis, glycerate-3P => serine (module M00020, complete in this genome)]
1. 3-Phospho-D-glycerate => 3-Phosphonooxypyruvate. 3-Phospho-D-glycerate + NAD+ <=> 3-Phosphonooxypyruvate + NADH + H+ (R01513, EC 1.1.1.95). Catalysed by D-3-phosphoglycerate dehydrogenase / 2-oxoglutarate reductase: serA (OU989_18650).
2. 3-Phosphonooxypyruvate => O-Phospho-L-serine. O-Phospho-L-serine + 2-Oxoglutarate <=> 3-Phosphonooxypyruvate + L-Glutamate (R04173, EC 2.6.1.52). Catalysed by phosphoserine aminotransferase: serC (OU989_14755).
3. O-Phospho-L-serine => L-Serine. O-Phospho-L-serine + H2O <=> L-Serine + Orthophosphate (R00582, EC 3.1.3.3). Catalysed by phosphoserine phosphatase: OU989_18665.

[Cysteine biosynthesis, serine => cysteine (module M00021, complete in this genome)]
1. L-Serine => O-Acetyl-L-serine. L-Serine + Acetyl-CoA <=> O-Acetyl-L-serine + CoA (R00586, EC 2.3.1.30). Catalysed by serine O-acetyltransferase: OU989_01915, cysE (OU989_21780).
2. O-Acetyl-L-serine + Hydrogen sulfide => L-Cysteine. O-Acetyl-L-serine + Hydrogen sulfide <=> L-Cysteine + Acetate (R00897, EC 2.5.1.47). Catalysed by cysteine synthase: cysK (OU989_00500).

[Reductive pentose phosphate cycle (Calvin cycle) (module M00165, partly present)]
1. CO2 + D-Ribulose 1,5-bisphosphate => 3-Phospho-D-glycerate. Reaction R00024.
2. 3-Phospho-D-glycerate <=> 3-Phospho-D-glyceroyl phosphate. Reaction R01512 (OU989_18265), as in step 3 of module M00002.
3. 3-Phospho-D-glyceroyl phosphate <=> D-Glyceraldehyde 3-phosphate. Reaction R01061 (gap, OU989_16330), as in step 2 of module M00002. Alternatively: Reaction R01063 (OU989_16330), as in step 2 of module M00002.
4. D-Glyceraldehyde 3-phosphate <=> Glycerone phosphate. Reaction R01015 (tpiA), as in step 1 of module M00002.
5. D-Glyceraldehyde 3-phosphate + Glycerone phosphate <=> D-Fructose 1,6-bisphosphate. D-Fructose 1,6-bisphosphate <=> Glycerone phosphate + D-Glyceraldehyde 3-phosphate (R01068, EC 4.1.2.13). Catalysed by fructose-bisphosphate aldolase, class II: OU989_02475.
6. D-Fructose 1,6-bisphosphate => D-Fructose 6-phosphate. D-Fructose 1,6-bisphosphate + H2O <=> D-Fructose 6-phosphate + Orthophosphate (R00762, EC 3.1.3.11). Catalysed by fructose-1,6-bisphosphatase II: glpX (OU989_02490).
7. D-Fructose 6-phosphate + D-Glyceraldehyde 3-phosphate <=> D-Erythrose 4-phosphate + D-Xylulose 5-phosphate. Reaction R01067 (tkt), as in step 1 of module M00007.
8. D-Erythrose 4-phosphate + Glycerone phosphate => Sedoheptulose 1,7-bisphosphate. Sedoheptulose 1,7-bisphosphate <=> Glycerone phosphate + D-Erythrose 4-phosphate (R01829, EC 4.1.2.13). Catalysed by fructose-bisphosphate aldolase, class II: OU989_02475.
9. From the product of step 7: D-Erythrose 4-phosphate + D-Fructose 6-phosphate <=> Sedoheptulose 7-phosphate + D-Glyceraldehyde 3-phosphate. Reaction R08575 (fsa), as in step 2 of module M00007.
10. From the product of step 8: Sedoheptulose 1,7-bisphosphate => Sedoheptulose 7-phosphate. Reaction R01845.
11. Sedoheptulose 7-phosphate + D-Glyceraldehyde 3-phosphate <=> D-Ribose 5-phosphate + D-Xylulose 5-phosphate. Reaction R01641 (tkt), as in step 3 of module M00007.
12. D-Ribose 5-phosphate <=> D-Ribulose 5-phosphate. Reaction R01056 (rpiB), as in step 5 of module M00007.
13. From the product of step 11: D-Xylulose 5-phosphate <=> D-Ribulose 5-phosphate. Reaction R01529 (rpe), as in step 4 of module M00007.
14. D-Ribulose 5-phosphate => D-Ribulose 1,5-bisphosphate. Reaction R01523.

[Glycolysis (Embden-Meyerhof pathway), glucose => pyruvate (module M00001, partly present)]
1. alpha-D-Glucose => alpha-D-Glucose 6-phosphate. Reaction R01786 or R02189 or R09085.
2. alpha-D-Glucose 6-phosphate <=> D-Fructose 6-phosphate (R13199, EC 5.3.1.9). Catalysed by glucose-6-phosphate isomerase: OU989_03060.
3. D-Fructose 6-phosphate => D-Fructose 1,6-bisphosphate. ATP + D-Fructose 6-phosphate <=> ADP + D-Fructose 1,6-bisphosphate (R00756, EC 2.7.1.11). Catalysed by 6-phosphofructokinase 1: pfkA (OU989_16420).
4. D-Fructose 1,6-bisphosphate <=> Glycerone phosphate + D-Glyceraldehyde 3-phosphate. Reaction R01068 (OU989_02475), as in step 5 of module M00165.
5. Glycerone phosphate <=> D-Glyceraldehyde 3-phosphate. Reaction R01015 (tpiA), as in step 1 of module M00002.
6. D-Glyceraldehyde 3-phosphate <=> 3-Phospho-D-glyceroyl phosphate. Reaction R01061 (gap, OU989_16330), as in step 2 of module M00002. Alternatively: Reaction R01063 (OU989_16330), as in step 2 of module M00002.
7. 3-Phospho-D-glyceroyl phosphate <=> 3-Phospho-D-glycerate. Reaction R01512 (OU989_18265), as in step 3 of module M00002.
8. 3-Phospho-D-glycerate <=> 2-Phospho-D-glycerate. Reaction R01518 (OU989_10150, OU989_20855, gpmI), as in step 4 of module M00002.
9. 2-Phospho-D-glycerate <=> Phosphoenolpyruvate. Reaction R00658 (eno), as in step 5 of module M00002.
10. Phosphoenolpyruvate => Pyruvate. Reaction R00200 (pyk), as in step 6 of module M00002.

[Pentose phosphate pathway (Pentose phosphate cycle) (module M00004, partly present)]
1. beta-D-Glucose 6-phosphate => D-Glucono-1,5-lactone 6-phosphate. Reaction R02736 or R10907.
2. D-Glucono-1,5-lactone 6-phosphate => 6-Phospho-D-gluconate. Reaction R02035.
3. 6-Phospho-D-gluconate => D-Ribulose 5-phosphate. 6-Phospho-D-gluconate + NADP+ <=> D-Ribulose 5-phosphate + CO2 + NADPH + H+ (R01528, EC 1.1.1.44). Catalysed by 6-phosphogluconate dehydrogenase: gnd (OU989_22170). Alternatively: 6-Phospho-D-gluconate + NAD+ <=> D-Ribulose 5-phosphate + CO2 + NADH + H+ (R10221, EC 1.1.1.343). Catalysed by 6-phosphogluconate dehydrogenase: gnd.
4. D-Ribulose 5-phosphate <=> D-Xylulose 5-phosphate. Reaction R01529 (rpe), as in step 4 of module M00007.
5. From the product of step 3: D-Ribulose 5-phosphate <=> D-Ribose 5-phosphate. Reaction R01056 (rpiB), as in step 5 of module M00007.
6. D-Ribose 5-phosphate + D-Xylulose 5-phosphate <=> Sedoheptulose 7-phosphate + D-Glyceraldehyde 3-phosphate. Reaction R01641 (tkt), as in step 3 of module M00007.
7. Sedoheptulose 7-phosphate + D-Glyceraldehyde 3-phosphate <=> D-Erythrose 4-phosphate + D-Fructose 6-phosphate. Reaction R08575 (fsa), as in step 2 of module M00007.
8. D-Erythrose 4-phosphate + D-Xylulose 5-phosphate <=> D-Fructose 6-phosphate + D-Glyceraldehyde 3-phosphate. Reaction R01067 (tkt), as in step 1 of module M00007.
9. D-Fructose 6-phosphate <=> alpha-D-Glucose 6-phosphate. Reaction R13199 (OU989_03060), as in step 2 of module M00001.
10. alpha-D-Glucose 6-phosphate <=> beta-D-Glucose 6-phosphate (R02739, EC 5.3.1.9). Catalysed by glucose-6-phosphate isomerase: OU989_03060.

[Reductive citrate cycle (Arnon-Buchanan cycle) (module M00173, partly present)]
1. Acetyl-CoA <=> Pyruvate. 2 Reduced ferredoxin + Acetyl-CoA + CO2 + 2 H+ <=> 2 Oxidized ferredoxin + Pyruvate + CoA (R01196, EC 1.2.7.11). Catalysed by 2-oxoglutarate/2-oxoacid ferredoxin oxidoreductase subunit alpha: OU989_05190; 2-oxoglutarate/2-oxoacid ferredoxin oxidoreductase subunit beta: OU989_05195.
2. Pyruvate => Phosphoenolpyruvate. Reaction R00199 or R00206.
3. Phosphoenolpyruvate => Oxaloacetate. Reaction R00345.
Alternative to steps 2-3: Pyruvate => Oxaloacetate. ATP + Pyruvate + HCO3- <=> ADP + Orthophosphate + Oxaloacetate (R00344, EC 6.4.1.1). Catalysed by pyruvate carboxylase: pyc (OU989_03990).
4. Oxaloacetate <=> (S)-Malate. Reaction R00342 (mdh), as in step 10 of module M00009.
5. (S)-Malate <=> Fumarate. Reaction R01082 (OU989_19150, fumC), as in step 9 of module M00009.
6. Fumarate <=> Succinate. Reaction R02164 (sdhA, sdhB, OU989_16110), as in step 8 of module M00009.
7. Succinate <=> Succinyl-CoA. Reaction R00405 (sucD, sucC), as in step 7 of module M00009.
8. Succinyl-CoA <=> 2-Oxoglutarate. Reaction R01197 (OU989_05190, OU989_05195), as in the alternative to steps 4-5 of module M00009.
9. 2-Oxoglutarate <=> Isocitrate. Reaction R00267 (icd), as in step 3 of module M00009.
10. Isocitrate => cis-Aconitate. Reaction R01900 (acnA), as in step 2 of module M00009.
11. cis-Aconitate => Citrate. Reaction R01325 (acnA), as in step 2 of module M00009.
12. Citrate => (3S)-Citryl-CoA. Reaction R01322.
13. (3S)-Citryl-CoA => Oxaloacetate + Acetyl-CoA. Reaction R00354.

[Semi-phosphorylative Entner-Doudoroff pathway, gluconate => glycerate-3P (module M00308, partly present)]
1. D-Gluconic acid => 2-Dehydro-3-deoxy-D-gluconate. Reaction R01538.
2. 2-Dehydro-3-deoxy-D-gluconate => 2-Dehydro-3-deoxy-6-phospho-D-gluconate. ATP + 2-Dehydro-3-deoxy-D-gluconate <=> ADP + 2-Dehydro-3-deoxy-6-phospho-D-gluconate (R01541, EC 2.7.1.45). Catalysed by 2-dehydro-3-deoxygluconokinase: OU989_21270.
3. 2-Dehydro-3-deoxy-6-phospho-D-gluconate <=> D-Glyceraldehyde 3-phosphate + Pyruvate (R05605, EC 4.1.2.14). Catalysed by 2-dehydro-3-deoxyphosphogluconate aldolase / (4S)-4-hydroxy-2-oxoglutarate aldolase: OU989_21265.
4. D-Glyceraldehyde 3-phosphate <=> 3-Phospho-D-glyceroyl phosphate. Reaction R01061 (gap, OU989_16330), as in step 2 of module M00002. Alternatively: Reaction R01063 (OU989_16330), as in step 2 of module M00002.
5. 3-Phospho-D-glyceroyl phosphate <=> 3-Phospho-D-glycerate. Reaction R01512 (OU989_18265), as in step 3 of module M00002.

[Propanoyl-CoA metabolism, propanoyl-CoA => succinyl-CoA (module M00741, partly present)]
1. Propanoyl-CoA => (S)-Methylmalonyl-CoA. ATP + Propanoyl-CoA + HCO3- <=> ADP + Orthophosphate + (S)-Methylmalonyl-CoA (R01859, EC 6.4.1.3). Catalysed by propionyl-CoA carboxylase beta subunit: OU989_13735.
2. (S)-Methylmalonyl-CoA => (R)-Methylmalonyl-CoA. (R)-Methylmalonyl-CoA <=> (S)-Methylmalonyl-CoA (R02765, EC 5.1.99.1). Catalysed by methylmalonyl-CoA/ethylmalonyl-CoA epimerase: mce (OU989_13740).
3. (R)-Methylmalonyl-CoA <=> Succinyl-CoA (R00833, EC 5.4.99.2). Catalysed by methylmalonyl-CoA mutase: scpA (OU989_13765), OU989_13770.

[Further reactions]
Acetyl-CoA => Malonyl-CoA. ATP + Acetyl-CoA + HCO3- <=> ADP + Orthophosphate + Malonyl-CoA (R00742, EC 6.4.1.2). Catalysed by acetyl-CoA carboxylase, biotin carboxylase subunit: OU989_02055, accC (OU989_13930); acetyl-CoA carboxylase carboxyl transferase subunit alpha: OU989_16425; acetyl-CoA carboxylase carboxyl transferase subunit beta: accD (OU989_16430); acetyl-CoA carboxylase biotin carboxyl carrier protein: OU989_02060, accB (OU989_13935).
Crotonoyl-CoA <=> (S)-3-Hydroxybutanoyl-CoA. (S)-3-Hydroxybutanoyl-CoA <=> Crotonoyl-CoA + H2O (R03026, EC 4.2.1.150). Catalysed by short-chain-enoyl-CoA hydratase: OU989_02070.
(S)-3-Hydroxybutanoyl-CoA <=> Acetoacetyl-CoA. (S)-3-Hydroxybutanoyl-CoA + NAD+ <=> Acetoacetyl-CoA + NADH + H+ (R01975, EC 1.1.1.35). Catalysed by 3-hydroxyacyl-CoA dehydrogenase: OU989_17950; 3-hydroxyacyl-CoA dehydrogenase: OU989_17800.
Acetoacetyl-CoA <=> Acetyl-CoA. 2 Acetyl-CoA <=> CoA + Acetoacetyl-CoA (R00238, EC 2.3.1.9). Catalysed by acetyl-CoA C-acetyltransferase: OU989_02415, OU989_05795, OU989_18140.
(R)-3-Hydroxybutanoyl-CoA <=> Crotonoyl-CoA. (R)-3-Hydroxybutanoyl-CoA <=> Crotonoyl-CoA + H2O (R03027, EC 4.2.1.55). Catalysed by 3-hydroxybutyryl-CoA dehydratase: OU989_16385, OU989_22705.
(2S)-Ethylmalonyl-CoA <=> (2R)-Ethylmalonyl-CoA (R09979, EC 5.1.99.1). Catalysed by methylmalonyl-CoA/ethylmalonyl-CoA epimerase: mce.
Hydrogen peroxide => Oxygen. 2 Hydrogen peroxide <=> Oxygen + 2 H2O (R00009, EC 1.11.1.6). Catalysed by catalase: OU989_01000, OU989_03470, OU989_18825, OU989_19825.
Glycine => L-Serine. 5,10-Methylenetetrahydrofolate + Glycine + H2O <=> Tetrahydrofolate + L-Serine (R00945, EC 2.1.2.1). Catalysed by glycine hydroxymethyltransferase: OU989_02580.
(S)-Malate <=> Pyruvate. (S)-Malate + NAD+ <=> Pyruvate + CO2 + NADH + H+ (R00214, EC 1.1.1.38). Catalysed by malate dehydrogenase (oxaloacetate-decarboxylating): OU989_07615.
Acetyl phosphate <=> Acetyl-CoA. Acetyl-CoA + Orthophosphate <=> CoA + Acetyl phosphate (R00230, EC 2.3.1.8). Catalysed by putative phosphotransacetylase: OU989_07440, OU989_07445.
Acetate => Acetyl-CoA. ATP + Acetate + CoA <=> AMP + Diphosphate + Acetyl-CoA (R00235, EC 6.2.1.1). Catalysed by acetyl-CoA synthetase: OU989_16500, acsA (OU989_16615), OU989_21415.
Formate + Tetrahydrofolate => 10-Formyltetrahydrofolate. Tetrahydrofolate + Formate + ATP <=> ADP + Orthophosphate + 10-Formyltetrahydrofolate (R00943, EC 6.3.4.3). Catalysed by formate--tetrahydrofolate ligase: OU989_07820.
10-Formyltetrahydrofolate => 5,10-Methenyltetrahydrofolate. 5,10-Methenyltetrahydrofolate + H2O <=> 10-Formyltetrahydrofolate + H+ (R01655, EC 3.5.4.9). Catalysed by methylenetetrahydrofolate dehydrogenase (NADP+) / methenyltetrahydrofolate cyclohydrolase: folD (OU989_13875).
5,10-Methenyltetrahydrofolate => 5,10-Methylenetetrahydrofolate. 5,10-Methylenetetrahydrofolate + NADP+ <=> 5,10-Methenyltetrahydrofolate + NADPH (R01220, EC 1.5.1.5). Catalysed by methylenetetrahydrofolate dehydrogenase (NADP+) / methenyltetrahydrofolate cyclohydrolase: folD.
Propanoyl-CoA => Propenoyl-CoA. Electron-transferring flavoprotein + Propanoyl-CoA <=> Reduced electron-transferring flavoprotein + Propenoyl-CoA (R04432, EC 1.3.8.1). Catalysed by butyryl-CoA dehydrogenase: OU989_02435.
3-Oxopropanoate => Acetyl-CoA. 3-Oxopropanoate + CoA + NAD+ <=> Acetyl-CoA + CO2 + NADH + H+ (R00705, EC 1.2.1.18, 1.2.1.27). Catalysed by malonate-semialdehyde dehydrogenase (acetylating) / methylmalonate-semialdehyde dehydrogenase: OU989_02165, OU989_03605.
3-Oxopropanoate => Acetyl-CoA. 3-Oxopropanoate + CoA + NADP+ <=> Acetyl-CoA + CO2 + NADPH + H+ (R00706, EC 1.2.1.18). Catalysed by malonate-semialdehyde dehydrogenase (acetylating) / methylmalonate-semialdehyde dehydrogenase: OU989_02165, OU989_03605.
Oxaloacetate => Phosphoenolpyruvate. ATP + Oxaloacetate <=> ADP + Phosphoenolpyruvate + CO2 (R00341, EC 4.1.1.49). Catalysed by phosphoenolpyruvate carboxykinase (ATP): pckA (OU989_16900).
D-Ribose 5-phosphate <=> 5-Phospho-alpha-D-ribose 1-diphosphate. ATP + D-Ribose 5-phosphate <=> AMP + 5-Phospho-alpha-D-ribose 1-diphosphate (R01049, EC 2.7.6.1). Catalysed by ribose-phosphate pyrophosphokinase: OU989_00375.
(Z)-But-2-ene-1,2,3-tricarboxylate <=> (2S,3R)-3-Hydroxybutane-1,2,3-tricarboxylate. (2S,3R)-3-Hydroxybutane-1,2,3-tricarboxylate <=> (Z)-But-2-ene-1,2,3-tricarboxylate + H2O (R04425, EC 4.2.1.99). Catalysed by aconitate hydratase A / 2-methylisocitrate dehydratase: acnA.
Pyruvate => Acetyl-CoA. Pyruvate + CoA + NAD+ <=> Acetyl-CoA + CO2 + NADH + H+ (R00209, EC 1.2.1.104). Catalysed by pyruvate dehydrogenase E1 component subunit alpha: pdhA (OU989_03850); pyruvate dehydrogenase E1 component subunit beta: OU989_03855; dihydrolipoyl dehydrogenase: lpdA; pyruvate dehydrogenase E2 component (dihydrolipoyllysine-residue acetyltransferase): OU989_03860.
Butanoyl-CoA => Crotonoyl-CoA. Butanoyl-CoA + FAD <=> FADH2 + Crotonoyl-CoA (R01175, EC 1.3.8.1). Catalysed by butyryl-CoA dehydrogenase: OU989_02435.
(S)-3-Hydroxybutanoyl-CoA <=> Acetoacetyl-CoA. (S)-3-Hydroxybutanoyl-CoA + NADP+ <=> Acetoacetyl-CoA + NADPH + H+ (R01976, EC 1.1.1.157). Catalysed by 3-hydroxybutyryl-CoA dehydrogenase: OU989_02420, OU989_17950.
2-Oxoglutarate => Succinyl-CoA. 2-Oxoglutarate + CoA + NAD+ <=> Succinyl-CoA + CO2 + NADH + H+ (R08549, EC 1.2.1.105). Catalysed by 2-oxoglutarate dehydrogenase E1 component: OU989_10755; dihydrolipoyl dehydrogenase: lpdA; 2-oxoglutarate dehydrogenase E2 component (dihydrolipoamide succinyltransferase): odhB.
alpha-D-Glucose 6-phosphate <=> beta-D-Fructose 6-phosphate (R02740, EC 5.3.1.9). Catalysed by glucose-6-phosphate isomerase: OU989_03060.
L-Serine => Ammonia + Pyruvate. L-Serine <=> Pyruvate + Ammonia (R00220, EC 4.3.1.17, 4.3.1.19). Catalysed by L-serine dehydratase: sdaAB (OU989_04525), sdaAA (OU989_04530); threonine dehydratase: ilvA (OU989_02215).
Ammonia => Carbamoyl phosphate. ATP + Ammonia + HCO3- <=> ADP + Carbamoyl phosphate + H2O (R00150, EC 2.7.2.2). Catalysed by carbamate kinase: arcC (OU989_07240).
Formate => CO2. Formate + NAD+ <=> H+ + CO2 + NADH (R00519, EC 1.17.1.9). Catalysed by formate dehydrogenase major subunit: fdhF (OU989_12840).
D-Gluconic acid => 6-Phospho-D-gluconate. ATP + D-Gluconic acid <=> ADP + 6-Phospho-D-gluconate (R01737, EC 2.7.1.12). Catalysed by gluconokinase: gntK (OU989_22160).
Formaldehyde => Formate. S-(Hydroxymethyl)glutathione + NAD+ <=> S-Formylglutathione + NADH + H+ (R06983, EC 1.1.1.284). Catalysed by S-(hydroxymethyl)glutathione dehydrogenase / alcohol dehydrogenase: OU989_17875.
Links beta-D-Glucose and D-Glucono-1,5-lactone. beta-D-Glucose + NAD+ <=> D-Glucono-1,5-lactone + NADH + H+ (R01520, EC 1.1.1.47). Catalysed by glucose 1-dehydrogenase: gdh (OU989_09675).
Links beta-D-Glucose and D-Glucono-1,5-lactone. beta-D-Glucose + NADP+ <=> D-Glucono-1,5-lactone + NADPH + H+ (R01521, EC 1.1.1.47). Catalysed by glucose 1-dehydrogenase: gdh.

[Modules complete in this genome]
Serine biosynthesis, glycerate-3P => serine (M00020)
Cysteine biosynthesis, serine => cysteine (M00021)
Citrate cycle, first carbon oxidation, oxaloacetate => 2-oxoglutarate (M00010)
Citrate cycle, second carbon oxidation, 2-oxoglutarate => oxaloacetate (M00011)
Glyoxylate cycle (M00012)
Glycolysis, core module involving three-carbon compounds (M00002)
PRPP biosynthesis, ribose-5P => PRPP (M00005)
Pentose phosphate pathway, non-oxidative phase, fructose-6P => ribose-5P (M00007)
Citrate cycle (TCA cycle, Krebs cycle) (M00009)
Glycine cleavage system (M00621)
Pyruvate oxidation, pyruvate => acetyl-CoA (M00307)
